One subsystem of R_gnavus (DriesClose/Validation-PaRMMoSaHN), a genome-scale metabolic model of an organism or community that the file does not name: 8 reactions and 6 genes.

1. L-Glutamine amidohydrolase, EC 3.5.1.38, 3.5.1.2
   H2O + L-Glutamine => NH3 + L-Glutamate  (cytosol)
   Genes: BPNJPA_12950 and BPNJPA_14755

2. ATP:L-glutamate 5-phosphotransferase, EC 2.7.2.11
   ATP + L-Glutamate <=> ADP + L-Glutamyl 5-phosphate  (cytosol)
   Genes: BPNJPA_09935

3. L-glutamate-5-semialdehyde:NADP+ 5-oxidoreductase (phosphorylating), EC 1.2.1.41
   H+ + NADPH + L-Glutamyl 5-phosphate => Phosphate + NADP + L-Glutamate5-semialdehyde  (cytosol)
   Genes: BPNJPA_09930

4. L-glutamate 5-semialdehyde dehydratase (spontaneous)
   L-Glutamate5-semialdehyde => H2O + H+ + 1-Pyrroline-5-carboxylate  (cytosol)

5. Carbamoyl-phosphate:L-ornithine carbamoyltransferase, EC 2.1.3.3
   Carbamoylphosphate + Ornithine => Phosphate + H+ + Citrulline  (cytosol)
   Genes: BPNJPA_14180

6. D-Glutamine amidohydrolase, EC 3.5.1.38, 3.5.1.2
   H2O + D-Glutamine => NH3 + D-Glutamate  (cytosol)
   Genes: BPNJPA_12950 and BPNJPA_14755

7. (S)-4-Amino-5-oxopentanoate:NADP+ 5-oxidoreductase, EC 1.2.1.41
   NADPH + L-Glutamyl 1-phosphate => Phosphate + NADP + L-Glutamate1-semialdehyde  (cytosol)
   Genes: BPNJPA_09930

8. proline oxidase, EC 1.5.1.2
   L-Proline + Ubiquinone-8 => H+ + 1-Pyrroline-5-carboxylate + Ubiquinol-8  (cytosol)
   Genes: BPNJPA_14425

Subsystem: L-citrulline biosynthesis